One subsystem of Generated by homology with MetaCyc database (JunGeng/Microbiota-D3), a genome-scale metabolic model of Phocaeicola dorei DSM 17855: 12 reactions and 13 genes.

reaction | equation | compartment | EC | gene rule | PMID
2,3-bisphosphoglycerate-dependent phosphoglycerate mutase | 2-phospho-D-glycerate <-> 3-phospho-D-glycerate | system | 5.4.2.11 | gpmA or gpmA | -
phosphoglycerate kinase;3-phosphoglycerate kinase | ATP + 3-phospho-D-glycerate <-> ADP + 3-phospho-D-glyceroyl-phosphate | system | 2.7.2.3 | GKD17_RS04330 | -
glyceraldehyde-3-phosphate dehydrogenase;NAD-dependent glyceraldehyde-3-phosphate dehydrogenase;NAD+-dependent glyceraldehyde-3-phosphate dehydrogenase;glyceraldehyde 3-phosphate dehydrogenase | D-glyceraldehyde 3-phosphate + NAD+ + phosphate <-> 3-phospho-D-glyceroyl-phosphate + NADH + H+ | system | 1.2.1.12 | gap | -
glucokinase;alpha-D-glucopyranose 6-kinase;ATP:D-glucose 6-phosphotransferase;hexokinase | ATP + D-Glucose -> ADP + D-glucose-6-phosphate + H+ | system | 2.7.1.1, 2.7.1.2 | GKD17_RS15690 | -
glucose-6-phosphate dehydrogenase;glucose-6-phosphate 1-dehydrogenase;NADP+-dependent glucose-6-phosphate dehydrogenase | D-glucose-6-phosphate + NADP+ -> 6-phospho D-glucono-1,5-lactone + NADPH + H+ | system | 1.1.1.49 | zwf | -
6-phosphogluconolactonase | 6-phospho D-glucono-1,5-lactone + H2O -> D-gluconate 6-phosphate + H+ | system | 3.1.1.31 | GKD17_RS02230 or pgl | -
phosphohexose isomerase;phosphoglucose isomerase;glucose-6-phosphate isomerase;Glucose-6-phosphate isomerase;glucose 6-phosphate isomerase | D-glucose-6-phosphate <-> beta-D-fructofuranose 6-phosphate | system | 5.3.1.9 | GKD17_RS15655 | -
enolase;phosphoglycerate enolase;phosphopyruvate hydratase | 2-phospho-D-glycerate <-> phosphoenolpyruvate + H2O | system | 4.2.1.11 | eno or eno | -
pyruvate kinase | ADP + phosphoenolpyruvate + H+ -> ATP + pyruvate | system | 2.7.1.40 | pyk | -
D-lactate dehydrogenase | NADH + H+ + pyruvate -> (R)-lactate + NAD+ | system | 1.1.1.28 | GKD17_RS06465 | -
ribulose-phosphate 3-epimerase;ribulose phosphate 3-epimerase;pentose-5-phosphate 3-epimerase | D-ribulose 5-phosphate <-> D-xylulose 5-phosphate | system | 5.1.3.1 | rpe | -
phosphate acetyltransferase;phosphotransacetylase | acetyl-CoA + phosphate <-> acetyl phosphate + CoA | system | 2.3.1.8 | pta | -

Genes: gpmA, GKD17_RS15690, zwf, gap, GKD17_RS06465, GKD17_RS02230, pgl, eno, rpe, GKD17_RS04330, pta, GKD17_RS15655, pyk

Subsystem: heterolactic fermentation